One subsystem of BiGGr 562_54032, a genome-scale metabolic model of Escherichia coli (genome 562.54032): 365 reactions and 287 genes (part 1 of 3).

1. sucrose transport via PEP:Pyr  (periplasm)
   phosphonatoenolpyruvate [cytosol] + sucrose [periplasm] → pyruvate [cytosol] + sucrose 6(F)-phosphate(2-) [cytosol]
   Genes: HKJMPFOO_02316 and HKJMPFOO_02314 and HKJMPFOO_02315 and HKJMPFOO_02328

2. pyruvate reversible transport via proton symport (periplasm)
   hydron [periplasm] + pyruvate [periplasm] ⇌ hydron [cytosol] + pyruvate [cytosol]

3. 2-oxoglutarate reversible transport via symport (periplasm)
   2-oxoglutarate(2-) [periplasm] + hydron [periplasm] ⇌ 2-oxoglutarate(2-) [cytosol] + hydron [cytosol]
   Genes: HKJMPFOO_02480

4. thymidine transport in via proton symport (periplasm)
   hydron [periplasm] + thymidine [periplasm] ⇌ hydron [cytosol] + thymidine [cytosol]
   Genes: HKJMPFOO_02304

5. L-tryptophan reversible transport via proton symport (periplasm)
   hydron [periplasm] + L-tryptophan zwitterion [periplasm] ⇌ hydron [cytosol] + L-tryptophan zwitterion [cytosol]
   Genes: HKJMPFOO_03641 or HKJMPFOO_04434

6. L-tyrosine reversible transport via proton symport (periplasm)
   hydron [periplasm] + L-tyrosine [periplasm] ⇌ hydron [cytosol] + L-tyrosine [cytosol]
   Genes: HKJMPFOO_01795 or HKJMPFOO_04434

7. Xanthosine transport via proton symport (periplasm)
   hydron [periplasm] + xanthosine [periplasm] ⇌ hydron [cytosol] + xanthosine [cytosol]
   Genes: HKJMPFOO_02304

8. acetoacetate transport via proton symport  (periplasm)
   acetoacetate [periplasm] + hydron [periplasm] ⇌ acetoacetate [cytosol] + hydron [cytosol]
   Genes: HKJMPFOO_02129

9. L-arabinose transport via proton symport (periplasm)
   aldehydo-L-arabinose [periplasm] + hydron [periplasm] ⇌ aldehydo-L-arabinose [cytosol] + hydron [cytosol]
   Genes: HKJMPFOO_02700

10. L-arabinose transport via proton antiport (periplasm)
   aldehydo-L-arabinose [cytosol] + hydron [periplasm] → aldehydo-L-arabinose [periplasm] + hydron [cytosol]
   Genes: HKJMPFOO_01435

11. L-arabinose transport via ABC system (periplasm), EC 3.6.3.17
   aldehydo-L-arabinose [periplasm] + ATP(4-) [cytosol] + H2O [cytosol] → ADP(3-) [cytosol] + aldehydo-L-arabinose [cytosol] + hydron [cytosol] + phosphate [cytosol]
   Genes: HKJMPFOO_01787 and HKJMPFOO_01789 and HKJMPFOO_01788

12. adenine transport via proton symport (reversible) (periplasm)
   adenine [periplasm] + hydron [periplasm] ⇌ adenine [cytosol] + hydron [cytosol]
   Genes: HKJMPFOO_03579 or HKJMPFOO_03646 or HKJMPFOO_03591

13. adenosine transport in via proton symport (periplasm)
   adenosine [periplasm] + hydron [periplasm] ⇌ adenosine [cytosol] + hydron [cytosol]
   Genes: HKJMPFOO_02304

14. allantoin transport in via proton symport (periplasm)
   1-(5-hydroxy-2-oxo-2,3-dihydroimidazol-4-yl)urea [periplasm] + hydron [periplasm] ⇌ 1-(5-hydroxy-2-oxo-2,3-dihydroimidazol-4-yl)urea [cytosol] + hydron [cytosol]
   Genes: HKJMPFOO_00394

15. L-asparagine reversible transport via proton symport (periplasm)
   L-asparagine [periplasm] + hydron [periplasm] ⇌ L-asparagine [cytosol] + hydron [cytosol]
   Genes: HKJMPFOO_01355

16. L-fucose transport via proton symport (periplasm)
   alpha-L-fucose [periplasm] + hydron [periplasm] ⇌ alpha-L-fucose [cytosol] + hydron [cytosol]
   Genes: HKJMPFOO_02661

17. D-galactarte transport via proton symport, reversible (periplasm)
   galactarate(2-) [periplasm] + hydron [periplasm] ⇌ galactarate(2-) [cytosol] + hydron [cytosol]
   Genes: HKJMPFOO_02649 or HKJMPFOO_03036

18. cytidine transport in via proton symport (periplasm)
   cytidine [periplasm] + hydron [periplasm] ⇌ cytidine [cytosol] + hydron [cytosol]
   Genes: HKJMPFOO_02304

19. acetate reversible transport via proton symport (periplasm)
   acetate [periplasm] + hydron [periplasm] ⇌ acetate [cytosol] + hydron [cytosol]
   Genes: HKJMPFOO_04335

20. 2-dehydro-3-deoxy-D-gluconate transport via proton symport, reversible (periplasm)
   2-dehydro-3-deoxy-D-gluconate [periplasm] + hydron [periplasm] ⇌ 2-dehydro-3-deoxy-D-gluconate [cytosol] + hydron [cytosol]
   Genes: HKJMPFOO_03844

21. Butyrate transport via proton symport, reversible (periplasm)
   butyrate [periplasm] + hydron [periplasm] ⇌ butyrate [cytosol] + hydron [cytosol]
   Genes: HKJMPFOO_02129

22. L-carnitine outward transport (H+ antiport)
   (R)-carnitine [periplasm] + hydron [periplasm] ⇌ (R)-carnitine [cytosol] + hydron [cytosol]
   Genes: HKJMPFOO_04064

23. D-carnitine outward transport (H+ antiport)
   (S)-carnitine [periplasm] + hydron [periplasm] ⇌ (S)-carnitine [cytosol] + hydron [cytosol]
   Genes: HKJMPFOO_04064

24. L-carnitine/D-carnitine antiporter (periplasm)
   (S)-carnitine [cytosol] + (R)-carnitine [periplasm] → (S)-carnitine [periplasm] + (R)-carnitine [cytosol]
   Genes: HKJMPFOO_04366

25. D-carnitine transport via ABC system (periplasm)
   ATP(4-) [cytosol] + (S)-carnitine [periplasm] + H2O [cytosol] → ADP(3-) [cytosol] + (S)-carnitine [cytosol] + hydron [cytosol] + phosphate [cytosol]
   Genes: HKJMPFOO_02538 and HKJMPFOO_02536 and HKJMPFOO_02537

26. cronobetaine outward transport (H+ antiport)
   (E)-4-(trimethylammonio)but-2-enoate [periplasm] + hydron [periplasm] ⇌ (E)-4-(trimethylammonio)but-2-enoate [cytosol] + hydron [cytosol]
   Genes: HKJMPFOO_04064

27. phenylacetaldehyde reversible transport via proton symport (periplasm)
   hydron [periplasm] + phenylacetaldehyde [periplasm] ⇌ hydron [cytosol] + phenylacetaldehyde [cytosol]

28. L-lactate reversible transport via proton symport (periplasm)
   hydron [periplasm] + (S)-lactate [periplasm] ⇌ hydron [cytosol] + (S)-lactate [cytosol]
   Genes: HKJMPFOO_03528 or HKJMPFOO_02841

29. Indole transport via proton symport, irreversible (periplasm)
   hydron [cytosol] + 3H-indole [cytosol] → hydron [periplasm] + 3H-indole [periplasm]
   Genes: (HKJMPFOO_03178 and HKJMPFOO_03177) and HKJMPFOO_02906

30. succinate transport via proton symport (2 H) (periplasm)
   2 hydron [periplasm] + succinate(2-) [periplasm] → 2 hydron [cytosol] + succinate(2-) [cytosol]
   Genes: HKJMPFOO_03442 or HKJMPFOO_04335

31. L-proline reversible transport via proton symport (periplasm)
   hydron [periplasm] + L-proline [periplasm] ⇌ hydron [cytosol] + L-proline [cytosol]
   Genes: HKJMPFOO_04064 or HKJMPFOO_00286

32. D-fructuronate transport via proton symport, reversible (periplasm)
   D-fructofuranuronate [periplasm] + hydron [periplasm] ⇌ D-fructofuranuronate [cytosol] + hydron [cytosol]
   Genes: HKJMPFOO_04253

33. D-glycerate transport via proton symport, reversible (periplasm)
   D-glycerate [periplasm] + hydron [periplasm] ⇌ D-glycerate [cytosol] + hydron [cytosol]
   Genes: HKJMPFOO_03036 or HKJMPFOO_02649

34. L-glutamate transport via proton symport, reversible (periplasm)
   L-glutamate(1-) [periplasm] + hydron [periplasm] ⇌ L-glutamate(1-) [cytosol] + hydron [cytosol]
   Genes: HKJMPFOO_04028

35. 4-aminobutyrate/glutamate antiport (periplasm)
   gamma-aminobutyric acid [cytosol] + L-glutamate(1-) [periplasm] ⇌ gamma-aminobutyric acid [periplasm] + L-glutamate(1-) [cytosol]
   Genes: HKJMPFOO_01395

36. 4-aminobutyrate transport in via proton symport (periplasm)
   gamma-aminobutyric acid [periplasm] + hydron [periplasm] → gamma-aminobutyric acid [cytosol] + hydron [cytosol]
   Genes: HKJMPFOO_02523

37. 3-hydroxycinnamic acid transport via proton symport, reversible (periplasm)
   trans-3-coumarate [periplasm] + hydron [periplasm] ⇌ trans-3-coumarate [cytosol] + hydron [cytosol]
   Genes: HKJMPFOO_00243

38. L-histidine reversible transport via proton symport (periplasm)
   hydron [periplasm] + L-histidine zwitterion [periplasm] ⇌ hydron [cytosol] + L-histidine zwitterion [cytosol]
   Genes: HKJMPFOO_04434

39. D-galacturonate transport via proton symport, reversible (periplasm)
   aldehydo-D-galacturonate [periplasm] + hydron [periplasm] ⇌ aldehydo-D-galacturonate [cytosol] + hydron [cytosol]
   Genes: HKJMPFOO_03011

40. D-gluconate transport via proton symport, reversible (periplasm)
   D-gluconate [periplasm] + hydron [periplasm] ⇌ D-gluconate [cytosol] + hydron [cytosol]
   Genes: HKJMPFOO_04253 or HKJMPFOO_03352 or HKJMPFOO_03333

41. D-glucarate transport via proton symport, reversible (periplasm)
   D-glucarate(2-) [periplasm] + hydron [periplasm] ⇌ D-glucarate(2-) [cytosol] + hydron [cytosol]
   Genes: HKJMPFOO_03036 or HKJMPFOO_02649

42. 3-phenylpropionate transport via proton symport, reversible (periplasm)
   hydron [periplasm] + 3-phenylpropionate [periplasm] ⇌ hydron [cytosol] + 3-phenylpropionate [cytosol]
   Genes: HKJMPFOO_02429

43. D-glucuronate transport via proton symport, reversible (periplasm)
   D-glucopyranuronate [periplasm] + hydron [periplasm] ⇌ D-glucopyranuronate [cytosol] + hydron [cytosol]
   Genes: HKJMPFOO_03844 or HKJMPFOO_03011

44. glycolate transport via proton symport, reversible (periplasm)
   glycolate [periplasm] + hydron [periplasm] ⇌ glycolate [cytosol] + hydron [cytosol]
   Genes: HKJMPFOO_03528 or HKJMPFOO_02841

45. 3-(3-hydroxyphenyl)propionate transport via proton symport, reversible (periplasm)
   3-(3-hydroxyphenyl)propanoate [periplasm] + hydron [periplasm] ⇌ 3-(3-hydroxyphenyl)propanoate [cytosol] + hydron [cytosol]
   Genes: HKJMPFOO_00243

46. hexanoate transport via proton symport, reversible (periplasm)
   hydron [periplasm] + hexanoate [periplasm] ⇌ hydron [cytosol] + hexanoate [cytosol]
   Genes: HKJMPFOO_02129

47. D-lactate transport via proton symport (periplasm)
   hydron [periplasm] + (R)-lactate [periplasm] ⇌ hydron [cytosol] + (R)-lactate [cytosol]
   Genes: HKJMPFOO_03528 or HKJMPFOO_02841

48. L-phenylalanine reversible transport via proton symport (periplasm)
   hydron [periplasm] + L-phenylalanine zwitterion [periplasm] ⇌ hydron [cytosol] + L-phenylalanine zwitterion [cytosol]
   Genes: HKJMPFOO_00431 or HKJMPFOO_04434

49. 5-Methylthio-D-ribose transport via proton symport (periplasm)
   S-methyl-5-thio-D-ribofuranose [cytosol] + hydron [cytosol] → S-methyl-5-thio-D-ribofuranose [periplasm] + hydron [periplasm]

50. thymidine transport in via proton symport (periplasm)
   hydron [periplasm] + thymidine [periplasm] → hydron [cytosol] + thymidine [cytosol]
   Genes: HKJMPFOO_02822 or HKJMPFOO_02292

51. 3-hydroxypropionate transport via proton symport (periplasm)
   3-hydroxypropionate [cytosol] + hydron [cytosol] → 3-hydroxypropionate [periplasm] + hydron [periplasm]

52. D-xylose transport in via proton symport (periplasm)
   hydron [periplasm] + D-xylopyranose [periplasm] → hydron [cytosol] + D-xylopyranose [cytosol]
   Genes: HKJMPFOO_03966

53. p-aminobenzoyl glutamate:H+ symporter
   N-(4-aminobenzoyl)-L-glutamate [periplasm] + hydron [periplasm] ⇌ N-(4-aminobenzoyl)-L-glutamate [cytosol] + hydron [cytosol]
   Genes: HKJMPFOO_01266

54. L-idonate transport via proton symport, reversible (periplasm), EC 3.6.3
   hydron [periplasm] + L-idonate [periplasm] ⇌ hydron [cytosol] + L-idonate [cytosol]
   Genes: GAP

55. 5-Dehydro-D-gluconate transport via proton symport, reversible (periplasm)
   5-dehydro-D-gluconate [periplasm] + hydron [periplasm] ⇌ 5-dehydro-D-gluconate [cytosol] + hydron [cytosol]
   Genes: GAP

56. uridine transport in via proton symport (periplasm)
   hydron [periplasm] + uridine [periplasm] → hydron [cytosol] + uridine [cytosol]
   Genes: HKJMPFOO_02304

57. L-xylulose transport in via proton symport (periplasm)
   hydron [periplasm] + L-xylulose [periplasm] → hydron [cytosol] + L-xylulose [cytosol]
   Genes: HKJMPFOO_03497 and HKJMPFOO_03498 and HKJMPFOO_03499

58. N-acetylneuraminate proton symport (periplasm)
   N-acetyl-beta-neuraminate [periplasm] + hydron [periplasm] → N-acetyl-beta-neuraminate [cytosol] + hydron [cytosol]
   Genes: HKJMPFOO_03138

59. adenosine transport in via proton symport (periplasm)
   adenosine [periplasm] + hydron [periplasm] → adenosine [cytosol] + hydron [cytosol]
   Genes: HKJMPFOO_02822 or HKJMPFOO_02292

60. L-aspartate transport in via proton symport (periplasm)
   L-aspartate(1-) [periplasm] + hydron [periplasm] → L-aspartate(1-) [cytosol] + hydron [cytosol]
   Genes: HKJMPFOO_04028

61. succinate:aspartate antiporter (periplasm)
   L-aspartate(1-) [periplasm] + succinate(2-) [cytosol] ⇌ L-aspartate(1-) [cytosol] + succinate(2-) [periplasm]
   Genes: HKJMPFOO_04088 or HKJMPFOO_04077 or HKJMPFOO_00503

62. L-aspartate uptake via facillitated diffusion
   L-aspartate(1-) [periplasm] ⇌ L-aspartate(1-) [cytosol]
   Genes: HKJMPFOO_01113

63. succinate:fumarate antiporter (periplasm)
   fumarate(2-) [periplasm] + succinate(2-) [cytosol] ⇌ fumarate(2-) [cytosol] + succinate(2-) [periplasm]
   Genes: HKJMPFOO_04077 or HKJMPFOO_00503 or HKJMPFOO_04088

64. fumarate transport via diffusion in (periplasm)
   fumarate(2-) [periplasm] ⇌ fumarate(2-) [cytosol]
   Genes: HKJMPFOO_01113

65. Tartrate/succinate antiporter (periplasm)
   succinate(2-) [cytosol] + L-tartrate(2-) [periplasm] ⇌ succinate(2-) [periplasm] + L-tartrate(2-) [cytosol]
   Genes: HKJMPFOO_02936

66. Succintate transport via proton symport (3 H) (periplasm)
   3 hydron [periplasm] + succinate(2-) [periplasm] → 3 hydron [cytosol] + succinate(2-) [cytosol]
   Genes: HKJMPFOO_04077 or HKJMPFOO_04088

67. Citrate transport via succinate antiport (periplasm)
   citrate(3-) [periplasm] + succinate(2-) [cytosol] → citrate(3-) [cytosol] + succinate(2-) [periplasm]
   Genes: HKJMPFOO_00494

68. citrate transport out via proton antiport (periplasm)
   citrate(3-) [cytosol] + hydron [periplasm] → citrate(3-) [periplasm] + hydron [cytosol]

69. succinate:malate antiporter (periplasm)
   (S)-malate(2-) [periplasm] + succinate(2-) [cytosol] ⇌ (S)-malate(2-) [cytosol] + succinate(2-) [periplasm]
   Genes: HKJMPFOO_04088 or HKJMPFOO_04077 or HKJMPFOO_00503

70. L-malate transport out via proton antiport (periplasm)
   hydron [periplasm] + (S)-malate(2-) [cytosol] → hydron [cytosol] + (S)-malate(2-) [periplasm]

71. Malate transport via proton symport (2 H) (periplasm)
   2 hydron [periplasm] + (S)-malate(2-) [periplasm] → 2 hydron [cytosol] + (S)-malate(2-) [cytosol]
   Genes: HKJMPFOO_03442

72. Malate transport via proton symport (3 H) (periplasm)
   3 hydron [periplasm] + (S)-malate(2-) [periplasm] → 3 hydron [cytosol] + (S)-malate(2-) [cytosol]
   Genes: HKJMPFOO_04077 or HKJMPFOO_04088

73. succinate:D-tartrate antiporter (periplasm)
   succinate(2-) [cytosol] + D-tartrate(2-) [periplasm] ⇌ succinate(2-) [periplasm] + D-tartrate(2-) [cytosol]
   Genes: HKJMPFOO_04077

74. succinate transport via diffusion in (periplasm)
   succinate(2-) [periplasm] ⇌ succinate(2-) [cytosol]
   Genes: HKJMPFOO_01113

75. Aspartate transport via proton symport (2 H) (periplasm)
   L-aspartate(1-) [periplasm] + 2 hydron [periplasm] → L-aspartate(1-) [cytosol] + 2 hydron [cytosol]
   Genes: HKJMPFOO_03442

76. L-asparate transport via proton symport (3 H) (periplasm)
   L-aspartate(1-) [periplasm] + 3 hydron [periplasm] → L-aspartate(1-) [cytosol] + 3 hydron [cytosol]
   Genes: HKJMPFOO_04088 or HKJMPFOO_04077

77. deoxyguanosine transport in via proton symport (periplasm)
   2'-deoxyguanosine [periplasm] + hydron [periplasm] → 2'-deoxyguanosine [cytosol] + hydron [cytosol]
   Genes: HKJMPFOO_02822

78. deoxyinosine transport in via proton symport (periplasm)
   2'-deoxyinosine [periplasm] + hydron [periplasm] → 2'-deoxyinosine [cytosol] + hydron [cytosol]
   Genes: HKJMPFOO_02822

79. deoxyuridine transport in via proton symport (periplasm)
   2'-deoxyuridine [periplasm] + hydron [periplasm] → 2'-deoxyuridine [cytosol] + hydron [cytosol]
   Genes: HKJMPFOO_02292 or HKJMPFOO_02822

80. D-galactose transport in via proton symport (periplasm)
   alpha-D-galactose [periplasm] + hydron [periplasm] → alpha-D-galactose [cytosol] + hydron [cytosol]
   Genes: HKJMPFOO_02801

81. Fumarate transport via proton symport (2 H) (periplasm)
   fumarate(2-) [periplasm] + 2 hydron [periplasm] → fumarate(2-) [cytosol] + 2 hydron [cytosol]
   Genes: HKJMPFOO_03442

82. Fumarate transport via proton symport (3 H) (periplasm)
   fumarate(2-) [periplasm] + 3 hydron [periplasm] → fumarate(2-) [cytosol] + 3 hydron [cytosol]
   Genes: HKJMPFOO_04088 or HKJMPFOO_04077 or HKJMPFOO_00503

83. cytosine transport in via proton symport (periplasm)
   cytosine [periplasm] + hydron [periplasm] → cytosine [cytosol] + hydron [cytosol]
   Genes: HKJMPFOO_00226

84. Cyanate transport via proton symport (periplasm)
   cyanate [periplasm] + hydron [periplasm] → cyanate [cytosol] + hydron [cytosol]
   Genes: HKJMPFOO_00231

85. cytidine transport in via proton symport (periplasm)
   cytidine [periplasm] + hydron [periplasm] → cytidine [cytosol] + hydron [cytosol]
   Genes: HKJMPFOO_02292 or HKJMPFOO_02822

86. deoxyadenosine transport in via proton symport (periplasm)
   2'-deoxyadenosine [periplasm] + hydron [periplasm] → 2'-deoxyadenosine [cytosol] + hydron [cytosol]
   Genes: HKJMPFOO_02292 or HKJMPFOO_02822

87. deoxycytidine transport in via proton symport (periplasm)
   2'-deoxycytidine [periplasm] + hydron [periplasm] → 2'-deoxycytidine [cytosol] + hydron [cytosol]
   Genes: HKJMPFOO_02292 or HKJMPFOO_02822

88. enterochelin transport (secretion)
   enterobactin [cytosol] + hydron [periplasm] → enterobactin [periplasm] + hydron [cytosol]
   Genes: HKJMPFOO_00471

89. putrescine transport in via proton symport
   hydron [periplasm] + 1,4-butanediammonium [periplasm] → hydron [cytosol] + 1,4-butanediammonium [cytosol]
   Genes: HKJMPFOO_00568 or HKJMPFOO_01224 or HKJMPFOO_01928

90. putrescine/ornithine antiporter (periplasm)
   L-ornithinium(1+) [cytosol] + 1,4-butanediammonium [periplasm] ⇌ L-ornithinium(1+) [periplasm] + 1,4-butanediammonium [cytosol]
   Genes: HKJMPFOO_00568

91. ornithine transport via ABC system (periplasm), EC 3.6.3.21
   ATP(4-) [cytosol] + H2O [cytosol] + L-ornithinium(1+) [periplasm] → ADP(3-) [cytosol] + hydron [cytosol] + L-ornithinium(1+) [cytosol] + phosphate [cytosol]
   Genes: HKJMPFOO_02216 and HKJMPFOO_02217 and HKJMPFOO_02215 and HKJMPFOO_02219

92. arginine/ornithine antiporter (periplasm)
   L-argininium(1+) [periplasm] + L-ornithinium(1+) [cytosol] ⇌ L-argininium(1+) [cytosol] + L-ornithinium(1+) [periplasm]
   Genes: HKJMPFOO_01480

93. Arginine/agmatine antiport (periplasm)
   agmatinium(2+) [cytosol] + L-argininium(1+) [periplasm] ⇌ agmatinium(2+) [periplasm] + L-argininium(1+) [cytosol]
   Genes: HKJMPFOO_04069

94. L-arginine transport out via proton antiport (cytoplasm to periplasm)
   L-argininium(1+) [cytosol] + hydron [periplasm] → L-argininium(1+) [periplasm] + hydron [cytosol]
   Genes: HKJMPFOO_02783

95. L-arginine transport via ABC system (periplasm), EC 3.6.3.21
   L-argininium(1+) [periplasm] + ATP(4-) [cytosol] + H2O [cytosol] → ADP(3-) [cytosol] + L-argininium(1+) [cytosol] + hydron [cytosol] + phosphate [cytosol]
   Genes: (HKJMPFOO_02217 and HKJMPFOO_02215 and HKJMPFOO_02219 and HKJMPFOO_02216) or (HKJMPFOO_00749 and HKJMPFOO_00745 and HKJMPFOO_00748 and HKJMPFOO_00747 and HKJMPFOO_00746)

96. Lipoate transport via proton symport (periplasm)
   hydron [periplasm] + (R)-lipoic acid [periplasm] → hydron [cytosol] + (R)-lipoic acid [cytosol]

97. shikimate transport in via proton symport (periplasm)
   hydron [periplasm] + shikimate [periplasm] → hydron [cytosol] + shikimate [cytosol]
   Genes: HKJMPFOO_01886

98. melibiose transport in via symport (periplasm)
   hydron [periplasm] + melibiose [periplasm] → hydron [cytosol] + melibiose [cytosol]
   Genes: HKJMPFOO_04074 or HKJMPFOO_00233

99. melibiose transport in via antiport (periplasm)
   hydron [periplasm] + melibiose [cytosol] → hydron [cytosol] + melibiose [periplasm]
   Genes: HKJMPFOO_01435

100. L-rhamnose transport via proton symport (periplasm)
   hydron [periplasm] + L-rhamnopyranose [periplasm] → hydron [cytosol] + L-rhamnopyranose [cytosol]
   Genes: HKJMPFOO_03842

101. inosine transport in via proton symport (periplasm)
   hydron [periplasm] + inosine [periplasm] → hydron [cytosol] + inosine [cytosol]
   Genes: HKJMPFOO_02822 or HKJMPFOO_02304 or HKJMPFOO_02292

102. inosine transport out via proton antiport (perisplasm)
   hydron [periplasm] + inosine [cytosol] → hydron [cytosol] + inosine [periplasm]
   Genes: HKJMPFOO_03589

103. L-Lyxose transport via proton symport (periplasm)
   hydron [periplasm] + L-lyxopyranose [periplasm] → hydron [cytosol] + L-lyxopyranose [cytosol]
   Genes: HKJMPFOO_03842

104. Lactose transport via proton aniport (periplasm)
   hydron [periplasm] + lactose [cytosol] → hydron [cytosol] + lactose [periplasm]
   Genes: HKJMPFOO_01435 or HKJMPFOO_02073 or HKJMPFOO_04396

105. Lactose transport via proton symport (periplasm)
   hydron [periplasm] + lactose [periplasm] → hydron [cytosol] + lactose [cytosol]
   Genes: HKJMPFOO_00233

106. D-glucose transport in via proton symport (periplasm)
   D-glucopyranose [periplasm] + hydron [periplasm] → D-glucopyranose [cytosol] + hydron [cytosol]
   Genes: HKJMPFOO_02801

107. xanthine transport in via proton symport (periplasm)
   hydron [periplasm] + 7H-xanthine [periplasm] → hydron [cytosol] + 7H-xanthine [cytosol]
   Genes: HKJMPFOO_02743 or HKJMPFOO_03579 or HKJMPFOO_02748

108. xanthine reversible transport (periplasm)
   7H-xanthine [periplasm] ⇌ 7H-xanthine [cytosol]

109. guanine transport in via proton symport (periplasm)
   guanine [periplasm] + hydron [periplasm] → guanine [cytosol] + hydron [cytosol]
   Genes: HKJMPFOO_03579

110. Guanine transport via diffusion (periplasm)
   guanine [periplasm] ⇌ guanine [cytosol]
   Genes: HKJMPFOO_02745 or HKJMPFOO_04016

111. formate transport via proton symport (uptake only, periplasm)
   formate [periplasm] + hydron [periplasm] → formate [cytosol] + hydron [cytosol]
   Genes: HKJMPFOO_00830 or HKJMPFOO_02384

112. formate transport via diffusion (cytoplasm to periplasm)
   formate [cytosol] → formate [periplasm]
   Genes: HKJMPFOO_00830 or HKJMPFOO_02384

113. manganese (Mn+2) transport in via proton symport (periplasm)
   hydron [periplasm] + manganese(2+) [periplasm] → hydron [cytosol] + manganese(2+) [cytosol]
   Genes: HKJMPFOO_02291

114. manganese transport in via permease (no H+)
   manganese(2+) [cytosol] → manganese(2+) [periplasm]
   Genes: HKJMPFOO_01707

115. L-homoserineserine efflux via proton symport
   hydron [periplasm] + L-homoserine [cytosol] → hydron [cytosol] + L-homoserine [periplasm]
   Genes: HKJMPFOO_00694 or HKJMPFOO_03758

116. uracil transport in via proton symport (periplasm)
   hydron [periplasm] + uracil [periplasm] → hydron [cytosol] + uracil [cytosol]
   Genes: HKJMPFOO_02389 or HKJMPFOO_00934

117. uracil export via facillitated diffusion (periplasm)
   uracil [cytosol] → uracil [periplasm]

118. guanosine transport in via proton symport (periplasm)
   guanosine [periplasm] + hydron [periplasm] → guanosine [cytosol] + hydron [cytosol]
   Genes: HKJMPFOO_02822

119. guanosine transport out via proton antiport (periplasm)
   guanosine [cytosol] + hydron [periplasm] → guanosine [periplasm] + hydron [cytosol]
   Genes: HKJMPFOO_03589

120. 2,3-diaminopropionate transport in via proton symport
   2,3-diaminopropionate [periplasm] + hydron [periplasm] → 2,3-diaminopropionate [cytosol] + hydron [cytosol]

121. Glycine betaine transport via proton symport (periplasm)
   glycine betaine [periplasm] + hydron [periplasm] → glycine betaine [cytosol] + hydron [cytosol]
   Genes: HKJMPFOO_01684 or HKJMPFOO_04064

122. Glycine betaine transport via proton antiport (periplasm)
   glycine betaine [cytosol] + hydron [periplasm] → glycine betaine [periplasm] + hydron [cytosol]
   Genes: GAP

123. Glycine betaine transport via ABC system (periplasm)
   ATP(4-) [cytosol] + glycine betaine [periplasm] + H2O [cytosol] → ADP(3-) [cytosol] + glycine betaine [cytosol] + hydron [cytosol] + phosphate [cytosol]
   Genes: (HKJMPFOO_02035 and HKJMPFOO_02033 and HKJMPFOO_02034 and HKJMPFOO_02032) or (HKJMPFOO_02536 and HKJMPFOO_02538 and HKJMPFOO_02537)

124. D-galactonate transport via proton symport (periplasm)
   D-galactonate [periplasm] + hydron [periplasm] → D-galactonate [cytosol] + hydron [cytosol]
   Genes: HKJMPFOO_03624

125. D-serine transport in via proton symport (periplasm)
   hydron [periplasm] + D-serine [periplasm] → hydron [cytosol] + D-serine [cytosol]
   Genes: HKJMPFOO_04168

126. L-lysine transport out via proton antiport (cytoplasm to periplasm)
   hydron [periplasm] + L-lysinium(1+) [cytosol] → hydron [cytosol] + L-lysinium(1+) [periplasm]
   Genes: HKJMPFOO_02783 or HKJMPFOO_00759

127. L-lysine transport via ABC system (periplasm), EC 3.6.3.21
   ATP(4-) [cytosol] + H2O [cytosol] + L-lysinium(1+) [periplasm] → ADP(3-) [cytosol] + hydron [cytosol] + L-lysinium(1+) [cytosol] + phosphate [cytosol]
   Genes: HKJMPFOO_02217 and HKJMPFOO_02215 and HKJMPFOO_02219 and HKJMPFOO_02216

128. L-lysine transport in via proton symport (periplasm)
   hydron [periplasm] + L-lysinium(1+) [periplasm] → hydron [cytosol] + L-lysinium(1+) [cytosol]
   Genes: HKJMPFOO_02059

129. Lysine/Cadaverine antiporter (periplasm)
   cadaverine(2+) [cytosol] + hydron [periplasm] + L-lysinium(1+) [periplasm] → cadaverine(2+) [periplasm] + hydron [cytosol] + L-lysinium(1+) [cytosol]
   Genes: GAP

130. L-threonine efflux transport via proton antiport (periplasm)
   hydron [periplasm] + L-threonine zwitterion [cytosol] → hydron [cytosol] + L-threonine zwitterion [periplasm]
   Genes: HKJMPFOO_00694 or HKJMPFOO_03757

131. L-threonine transport via ABC system (periplasm)
   ATP(4-) [cytosol] + H2O [cytosol] + L-threonine zwitterion [periplasm] → ADP(3-) [cytosol] + hydron [cytosol] + phosphate [cytosol] + L-threonine zwitterion [cytosol]
   Genes: HKJMPFOO_03368 and HKJMPFOO_03367 and HKJMPFOO_03372 and HKJMPFOO_03369 and HKJMPFOO_03366

132. L-threonine  via sodium symport (periplasm)
   sodium(1+) [periplasm] + L-threonine zwitterion [periplasm] → sodium(1+) [cytosol] + L-threonine zwitterion [cytosol]
   Genes: HKJMPFOO_03007

133. L-threonine reversible transport via proton symport (periplasm)
   hydron [periplasm] + L-threonine zwitterion [periplasm] → hydron [cytosol] + L-threonine zwitterion [cytosol]
   Genes: HKJMPFOO_03026

134. Orotate transport via proton symport (2 H) (periplasm)
   2 hydron [periplasm] + orotate [periplasm] → 2 hydron [cytosol] + orotate [cytosol]
   Genes: HKJMPFOO_03442

135. D-Malate transport via proton symport (2 H) (periplasm)
   2 hydron [periplasm] + (R)-malate(2-) [periplasm] → 2 hydron [cytosol] + (R)-malate(2-) [cytosol]
   Genes: HKJMPFOO_03442

136. choline transport via proton symport (periplasm)
   choline [periplasm] + hydron [periplasm] → choline [cytosol] + hydron [cytosol]
   Genes: HKJMPFOO_00201 or HKJMPFOO_01684

137. choline transport via proton antiport (periplasm)
   choline [cytosol] + hydron [periplasm] → choline [periplasm] + hydron [cytosol]
   Genes: GAP

138. choline transport via ABC system (periplasm)
   ATP(4-) [cytosol] + choline [periplasm] + H2O [cytosol] → ADP(3-) [cytosol] + choline [cytosol] + hydron [cytosol] + phosphate [cytosol]
   Genes: HKJMPFOO_02033 and HKJMPFOO_02032 and HKJMPFOO_02035 and HKJMPFOO_02034

139. L-phenylalanine transport out (periplasm)
   L-phenylalanine zwitterion [cytosol] → L-phenylalanine zwitterion [periplasm]
   Genes: HKJMPFOO_01375

140. L-tyrosine transport out (periplasm)
   L-tyrosine [cytosol] → L-tyrosine [periplasm]
   Genes: HKJMPFOO_01375

Subsystem: Transport, Inner Membrane